Lactobacillus parafarraginis DSM 18390 = JCM 14109 (Tjmoutinho/Lactobacillus): Valine, leucine and isoleucine biosynthesis
Organism: Lentilactobacillus parafarraginis DSM 18390 = JCM 14109
7 reactions and 10 genes.
The model file names no subsystems; reactions are grouped by the subsystem or pathway that their identifiers have in BiGG, VMH, KEGG or MetaCyc, so a group may be only a fragment of its pathway.

1. acetyl-CoA:3-methyl-2-oxobutanoate C-acetyltransferase (thioester-hydrolysing, carboxymethyl-forming), EC 2.3.3.13, 4.1.3.12
   H2O + Acetyl-CoA + 3-Methyl-2-oxobutanoate → CoA + H+ + 2-Isopropylmalate  (cytosol)
   Genes: 1423786_._3_._peg_._2816

2. 2-Isopropylmalate hydro-lyase, EC 4.2.1.33
   2-Isopropylmalate ⇌ H2O + 2-Isopropylmaleate  (cytosol)
   Genes: (1423786_._3_._peg_._2811 or 1423786_._3_._peg_._2812) or (1423786_._3_._peg_._2813 or 1423786_._3_._peg_._2814) or ((1423786_._3_._peg_._2811 or 1423786_._3_._peg_._2812) and (1423786_._3_._peg_._2813 or 1423786_._3_._peg_._2814))

3. 3-Isopropylmalate hydro-lyase, EC 4.2.1.33
   3-Isopropylmalate ⇌ H2O + 2-Isopropylmaleate  (cytosol)
   Genes: (1423786_._3_._peg_._2811 or 1423786_._3_._peg_._2812) or (1423786_._3_._peg_._2813 or 1423786_._3_._peg_._2814) or ((1423786_._3_._peg_._2811 or 1423786_._3_._peg_._2812) and (1423786_._3_._peg_._2813 or 1423786_._3_._peg_._2814))

4. 3-Isopropylmalate:NAD+ oxidoreductase, EC 1.1.1.85
   NAD + 3-Isopropylmalate ⇌ NADH + H+ + 2-isopropyl-3-oxosuccinate  (cytosol)
   Genes: 1423786_._3_._peg_._2815 or 1423786_._3_._peg_._2815

5. 2-Oxo-4-methyl-3-carboxypentanoate decarboxylation
   H+ + 2-isopropyl-3-oxosuccinate → CO2 + 4MOP  (cytosol)
   Genes: 1423786_._3_._peg_._2815

6. (R)-2,3-Dihydroxy-3-methylpentanoate hydro-lyase, EC 4.2.1.9
   2,3-Dihydroxy-3-methylvalerate → H2O + 3MOP  (cytosol)
   Genes: 1423786_._3_._peg_._1020 or 1423786_._3_._peg_._1021 or 1423786_._3_._peg_._1226 or 1423786_._3_._peg_._1227

7. (2R,3S)-3-methylmalate:NAD+ oxidoreductase, EC 1.1.1.85
   NADH + CO2 + 2-Oxobutyrate ⇌ NAD + D-erythro-3-Methylmalate  (cytosol)
   Genes: 1423786_._3_._peg_._2815

Genes: 1423786_._3_._peg_._2816, 1423786_._3_._peg_._2811, 1423786_._3_._peg_._2812, 1423786_._3_._peg_._2813, 1423786_._3_._peg_._2814, 1423786_._3_._peg_._2815, 1423786_._3_._peg_._1020, 1423786_._3_._peg_._1021, 1423786_._3_._peg_._1226, 1423786_._3_._peg_._1227